A KEGG organism pathway
Organism: Sebaldella termitidis (Prokaryotes > Bacteria > Fusobacteriota > Sebaldella)
Genes are placed on KEGG's reference pathway by orthology. The organism may not use every step.

## Reaction sequence 1
1. D-Fructose 6-phosphate => D-Glucosamine 6-phosphate. L-Glutamine + D-Fructose 6-phosphate <=> L-Glutamate + D-Glucosamine 6-phosphate (R00768, EC 2.6.1.16). Catalysed by glutamine---fructose-6-phosphate transaminase (isomerizing): Sterm_1546.
2. D-Glucosamine 6-phosphate => alpha-D-Glucosamine 1-phosphate. alpha-D-Glucosamine 1-phosphate <=> D-Glucosamine 6-phosphate (R02060, EC 5.4.2.10). Catalysed by phosphoglucosamine mutase: Sterm_0191.
3. alpha-D-Glucosamine 1-phosphate => N-Acetyl-alpha-D-glucosamine 1-phosphate. Acetyl-CoA + alpha-D-Glucosamine 1-phosphate <=> CoA + N-Acetyl-alpha-D-glucosamine 1-phosphate (R05332, EC 2.3.1.157). Catalysed by bifunctional UDP-N-acetylglucosamine pyrophosphorylase / glucosamine-1-phosphate N-acetyltransferase: Sterm_0639.
4. N-Acetyl-alpha-D-glucosamine 1-phosphate => UDP-N-acetyl-alpha-D-glucosamine. UTP + N-Acetyl-alpha-D-glucosamine 1-phosphate <=> Diphosphate + UDP-N-acetyl-alpha-D-glucosamine (R00416, EC 2.7.7.23). Catalysed by bifunctional UDP-N-acetylglucosamine pyrophosphorylase / glucosamine-1-phosphate N-acetyltransferase: Sterm_0639.
5. UDP-N-acetyl-alpha-D-glucosamine => UDP-N-acetyl-3-(1-carboxyvinyl)-D-glucosamine. Phosphoenolpyruvate + UDP-N-acetyl-alpha-D-glucosamine <=> UDP-N-acetyl-3-(1-carboxyvinyl)-D-glucosamine + Orthophosphate (R00660, EC 2.5.1.7). Catalysed by UDP-N-acetylglucosamine 1-carboxyvinyltransferase: Sterm_3085.
6. UDP-N-acetyl-3-(1-carboxyvinyl)-D-glucosamine => UDP-N-acetylmuramate. UDP-N-acetylmuramate + NAD+ <=> UDP-N-acetyl-3-(1-carboxyvinyl)-D-glucosamine + NADH + H+ (R03191, EC 1.3.1.98). Catalysed by UDP-N-acetylmuramate dehydrogenase: Sterm_0162. Alternatively: UDP-N-acetylmuramate + NADP+ <=> UDP-N-acetyl-3-(1-carboxyvinyl)-D-glucosamine + NADPH + H+ (R03192, EC 1.3.1.98). Catalysed by UDP-N-acetylmuramate dehydrogenase: Sterm_0162.

## Reaction sequence 2
1. Sedoheptulose 7-phosphate <=> D-glycero-beta-D-manno-Heptose 7-phosphate (R05645, EC 5.3.1.28). Catalysed by D-sedoheptulose 7-phosphate isomerase: Sterm_2406, Sterm_2784.
2. D-glycero-beta-D-manno-Heptose 7-phosphate => D-glycero-beta-D-manno-Heptose 1,7-bisphosphate. ATP + D-glycero-beta-D-manno-Heptose 7-phosphate <=> ADP + D-glycero-beta-D-manno-Heptose 1,7-bisphosphate (R05646, EC 2.7.1.167). Catalysed by D-glycero-beta-D-manno-heptose-7-phosphate kinase: Sterm_0236, Sterm_2407.
3. D-glycero-beta-D-manno-Heptose 1,7-bisphosphate => D-glycero-beta-D-manno-Heptose 1-phosphate. D-glycero-beta-D-manno-Heptose 1,7-bisphosphate + H2O <=> D-glycero-beta-D-manno-Heptose 1-phosphate + Orthophosphate (R05647, EC 3.1.3.82). Catalysed by D-glycero-D-manno-heptose 1,7-bisphosphate phosphatase: Sterm_0155.
4. D-glycero-beta-D-manno-Heptose 1-phosphate => ADP-D-glycero-beta-D-manno-heptose. ATP + D-glycero-beta-D-manno-Heptose 1-phosphate <=> Diphosphate + ADP-D-glycero-beta-D-manno-heptose (R05644, EC 2.7.7.70). Catalysed by D-glycero-beta-D-manno-heptose 1-phosphate adenylyltransferase: Sterm_0616.
5. ADP-D-glycero-beta-D-manno-heptose <=> ADP-L-glycero-beta-D-manno-heptose (R05176, EC 5.1.3.20). Catalysed by ADP-L-glycero-D-manno-heptose 6-epimerase: Sterm_3604.

## Reaction sequence 3
1. D-Ribulose 5-phosphate => D-Arabinose 5-phosphate. D-Arabinose 5-phosphate <=> D-Ribulose 5-phosphate (R01530, EC 5.3.1.13). Catalysed by arabinose-5-phosphate isomerase: Sterm_1811.
2. D-Arabinose 5-phosphate => 3-Deoxy-D-manno-octulosonate 8-phosphate. 3-Deoxy-D-manno-octulosonate 8-phosphate + Orthophosphate <=> Phosphoenolpyruvate + D-Arabinose 5-phosphate + H2O (R03254, EC 2.5.1.55). Catalysed by 2-dehydro-3-deoxyphosphooctonate aldolase (KDO 8-P synthase): Sterm_0385.
3. 3-Deoxy-D-manno-octulosonate 8-phosphate => 3-Deoxy-D-manno-octulosonate. 3-Deoxy-D-manno-octulosonate 8-phosphate + H2O <=> 3-Deoxy-D-manno-octulosonate + Orthophosphate (R03350, EC 3.1.3.45). Catalysed by 3-deoxy-D-manno-octulosonate 8-phosphate phosphatase (KDO 8-P phosphatase): Sterm_0149.
4. 3-Deoxy-D-manno-octulosonate => CMP-3-deoxy-D-manno-octulosonate. CTP + 3-Deoxy-D-manno-octulosonate <=> Diphosphate + CMP-3-deoxy-D-manno-octulosonate (R03351, EC 2.7.7.38). Catalysed by 3-deoxy-manno-octulosonate cytidylyltransferase (CMP-KDO synthetase): Sterm_2360.

## Reaction sequence 4
1. D-Glucose 1-phosphate => dTDP-glucose. dTTP + D-Glucose 1-phosphate <=> Diphosphate + dTDP-glucose (R02328, EC 2.7.7.24). Catalysed by glucose-1-phosphate thymidylyltransferase: Sterm_2411.
2. dTDP-glucose => dTDP-4-oxo-6-deoxy-D-glucose. dTDP-glucose <=> dTDP-4-oxo-6-deoxy-D-glucose + H2O (R06513, EC 4.2.1.46). Catalysed by dTDP-glucose 4,6-dehydratase: Sterm_2401.
3. dTDP-4-oxo-6-deoxy-D-glucose <=> dTDP-4-dehydro-beta-L-rhamnose (R06514, EC 5.1.3.13). Catalysed by dTDP-4-dehydrorhamnose 3,5-epimerase: Sterm_2403.
4. dTDP-4-dehydro-beta-L-rhamnose => dTDP-L-rhamnose. dTDP-L-rhamnose + NADP+ <=> dTDP-4-dehydro-beta-L-rhamnose + NADPH + H+ (R02777, EC 1.1.1.133). Catalysed by dTDP-4-dehydrorhamnose reductase: Sterm_2402.

## Reaction sequence 5
1. alpha-D-Glucose => alpha-D-Glucose 6-phosphate. ATP + alpha-D-Glucose <=> ADP + alpha-D-Glucose 6-phosphate (R01786, EC 2.7.1.2). Catalysed by glucokinase: Sterm_1103, Sterm_3072.
2. alpha-D-Glucose 6-phosphate => D-Glucose 1-phosphate. D-Glucose 1-phosphate <=> alpha-D-Glucose 6-phosphate (R00959, EC 5.4.2.2). Catalysed by phosphoglucomutase: Sterm_3321.
3. D-Glucose 1-phosphate => UDP-glucose. UTP + D-Glucose 1-phosphate <=> Diphosphate + UDP-glucose (R00289, EC 2.7.7.9). Catalysed by UTP--glucose-1-phosphate uridylyltransferase: Sterm_2400.

## Reaction sequence 6
1. alpha-D-Galactose => alpha-D-Galactose 1-phosphate. ATP + alpha-D-Galactose <=> ADP + alpha-D-Galactose 1-phosphate (R01092, EC 2.7.1.6). Catalysed by galactokinase: Sterm_0578.
2. alpha-D-Galactose 1-phosphate => UDP-alpha-D-galactose. UDP-glucose + alpha-D-Galactose 1-phosphate <=> D-Glucose 1-phosphate + UDP-alpha-D-galactose (R00955, EC 2.7.7.12). Catalysed by UDPglucose--hexose-1-phosphate uridylyltransferase: Sterm_0575.

## Reaction sequence 7
1. UDP-glucose => UDP-glucuronate. UDP-glucose + H2O + 2 NAD+ <=> UDP-glucuronate + 2 NADH + 2 H+ (R00286, EC 1.1.1.22). Catalysed by UDPglucose 6-dehydrogenase: Sterm_3094.
2. UDP-glucuronate <=> UDP-D-galacturonate (R01385, EC 5.1.3.6). Catalysed by UDP-glucuronate 4-epimerase: Sterm_3095.

## Reaction sequence 8 (genes listed for only part of it)
1. Sedoheptulose 7-phosphate <=> D-glycero-alpha-D-manno-Heptose 7-phosphate (R09769, EC 5.3.1.28). Catalysed by D-sedoheptulose 7-phosphate isomerase: Sterm_2406, Sterm_2784.
2. D-glycero-alpha-D-manno-Heptose 7-phosphate => D-glycero-alpha-D-manno-Heptose 1,7-bisphosphate. Reaction R09770. No gene is listed for this step.
3. D-glycero-alpha-D-manno-Heptose 1,7-bisphosphate => D-glycero-alpha-D-manno-Heptose 1-phosphate. D-glycero-alpha-D-manno-Heptose 1,7-bisphosphate + H2O <=> D-glycero-alpha-D-manno-Heptose 1-phosphate + Orthophosphate (R09771, EC 3.1.3.83). Catalysed by D-glycero-D-manno-heptose 1,7-bisphosphate phosphatase: Sterm_0155.
4. D-glycero-alpha-D-manno-Heptose 1-phosphate => GDP-D-glycero-alpha-D-manno-heptose. Reaction R09772. No gene is listed for this step.

## Reaction sequence 9 (genes listed for only part of it)
1. D-Fructose 6-phosphate <=> D-Mannose 6-phosphate. D-Mannose 6-phosphate <=> D-Fructose 6-phosphate (R00772, EC 5.3.1.8). Catalysed by mannose-6-phosphate isomerase: Sterm_1806, Sterm_3117.
2. D-Mannose 6-phosphate => D-Mannose 1-phosphate. Reaction R01818. No gene is listed for this step.
3. D-Mannose 1-phosphate => GDP-mannose. GTP + D-Mannose 1-phosphate <=> Diphosphate + GDP-mannose (R00885, EC 2.7.7.13). Catalysed by mannose-1-phosphate guanylyltransferase: Sterm_1805.

## Further reactions
UDP-glucose <=> UDP-alpha-D-galactose (R00291, EC 5.1.3.2). Catalysed by UDP-glucose 4-epimerase: Sterm_0576, Sterm_2389.
D-Glucose 1-phosphate => ADP-glucose. ATP + D-Glucose 1-phosphate <=> Diphosphate + ADP-glucose (R00948, EC 2.7.7.27). Catalysed by glucose-1-phosphate adenylyltransferase: Sterm_2144.
alpha-D-Glucose 6-phosphate <=> D-Fructose 6-phosphate (R13199, EC 5.3.1.9). Catalysed by glucose-6-phosphate isomerase: Sterm_4130.
D-Fructose => D-Fructose 6-phosphate. ATP + D-Fructose <=> ADP + D-Fructose 6-phosphate (R00760, EC 2.7.1.4). Catalysed by fructokinase: Sterm_0234.

The pathway described above: Biosynthesis of nucleotide sugars - Sebaldella termitidis
KEGG pathway str01250
Class: Pathway map

## Modules complete in this genome
CMP-KDO biosynthesis, ribulose-5P => CMP-KDO (M00063)
ADP-LDmanHep biosynthesis, sedoheptulose-7P => ADP-LDmanHep (M00064)
UDP-Glc biosynthesis, Glc => UDP-Glc (M00549)
UDP-Gal biosynthesis, Gal => UDP-Gal (M00554)
dTDP-L-Rha biosynthesis, Glc-1P => dTDP-L-Rha (M00793)
UDP-GlcNAc biosynthesis, prokaryotes, Fru-6P => UDP-GlcNAc (M00909)
UDP-MurNAc biosynthesis, Fru-6P => UDP-MurNAc (M00995)
UDP-GlcA/GalA biosynthesis, UDP-Glc => UDP-GlcA => UDP-GalA (M00999)
